One subsystem of AGORA2 Escherichia coli KTE176, a genome-scale metabolic model of Escherichia coli KTE176, version 2.01: 44 reactions and 68 genes.

reaction | equation | compartment | EC | gene rule | PMID
1-Pyrroline-4-hydroxy-2-carboxylate aminohydrolase (decyclizing) | 1-Pyrroline-4-hydroxy-2-carboxylate + H2O + H+ <=> 2,5-Dioxopentanoate + Ammonium | cytosol | 3.5.4.22 | WKS_RS20980 | -
5-deoxyadenosine nuclosidase | 5-Deoxyadenosine + H2O => 5-deoxyribose + Adenine | cytosol | - | - | -
Trans-aconitate methyltransferase | trans-Aconitate + S-Adenosyl-L-methionine => E-3-carboxy-2-pentenedioate 6-methyl ester + S-Adenosyl-L-homocysteine | cytosol | 2.1.1.144 | WP_001286588.1 or WKS_RS15810 | -
S-Adenosyl-L-methionine:[myelin-basic-protein]-arginine N-omega methyltransferase | S-Adenosyl-L-methionine + [Myeline basic protein] L-arginine <=> S-Adenosyl-L-homocysteine + H+ + [Myeline basic protein] N(omega)-methyl-L-arginine | cytosol | - | WP_000096024.1 | -
acetylornithine transaminase | N(2)-acetyl-L-ornithine + 2-Oxoglutarate <=> 2-acetamido-5-oxopentanoate + L-glutamate | cytosol | 2.6.1.11 | 1169401.3.4268_7.peg | -
glutamate 5-kinase | ATP + L-glutamate => ADP + L-Glutamate 5-phosphate | cytosol | 2.7.2.11 | 1169401.3.350.peg | -
Glutamate-5-semialdehyde dehydrogenase, reversible | L-Glutamate 5-phosphate + H+ + NADPH <=> L-Glutamate 5-semialdehyde + NADP+ + phosphate | cytosol | 1.2.1.41 | WKS_RS21645 | -
ornithine transacetylase | N(2)-acetyl-L-ornithine + L-glutamate <=> N-acetyl-L-glutamate(2-) + Ornithine | cytosol | 2.3.1.35 | 1169401.3.4267_17.peg | -
acetylglutamate kinase | N-acetyl-L-glutamate(2-) + ATP => N-acetyl-L-gamma-glutamyl phosphate(3-) + ADP | cytosol | 2.7.2.8 | (WKS_RS03130 or WP_001295507.1) or (WKS_RS03130 or WP_001295507.1) | -
L-Arginine:glycine amidinotransferase | 4-Aminobutanoate + L-arginine <=> 4-Guanidinobutanoate + Ornithine | cytosol | - | WKS_RS22980 or WKS_RS03190 or WKS_RS19210 or WKS_RS11270 | -
4-Guanidinobutanoate amidinohydrolase | 4-Guanidinobutanoate + H2O <=> 4-Aminobutanoate + Urea | cytosol | - | WP_000069181.1 or WKS_RS21260 | -
Adenosylmethionine Decarboxylase | S-Adenosyl-L-methionine + H+ => S-Adenosylmethioninamine + CO2 | cytosol | 4.1.1.50 | WKS_RS22430 | -
allophanate hydrolase | Allophanate + H2O + 3 H+ => 2 CO2 + 2 Ammonium | cytosol | 3.5.1.54 | WKS_RS19730 and WKS_RS19735 | -
amidase | 4-Guanidinobutanamide + H2O => 4-Guanidinobutanoate + Ammonium | cytosol | 3.5.1.4 | WKS_RS21755 | -
amidase | H2O + 2-Phenylacetamide => Ammonium + phenylacetate | cytosol | 3.5.1.4 | WKS_RS21755 | -
amidase | Acetamide + H2O => Acetate + Ammonium | cytosol | 3.5.1.4 | WKS_RS21755 | -
amidase | Acrylamide + H2O => acrylate + Ammonium | cytosol | 3.5.1.4 | WKS_RS21755 | -
arginine decarboxylase | L-arginine + H+ => agmatinium(2+) + CO2 | cytosol | 4.1.1.19 | WKS_RS02215 or WKS_RS08960 or (WP_001295380.1 or WP_000978670.1) | -
agmatinase | agmatinium(2+) + H2O => Putrescine + Urea | cytosol | 3.5.3.11 | WP_000105562.1 or WKS_RS08970 | -
Spermidine:putrescine 4-aminobutyltransferase | Putrescine + Spermidine <=> trimethylenediaminium + Homospermidine | cytosol | - | WP_000197200.1 or WKS_RS03250 | -
Putrescine:putrescine 4-aminobutyltransferase (ammonia-forming) | 2 Putrescine <=> Homospermidine + Ammonium | cytosol | - | WP_000197200.1 or WKS_RS03250 | -
Putrescine Transaminase | 2-Oxoglutarate + Putrescine => 4-Aminobutanal + L-glutamate | cytosol | 2.6.1.29 | WKS_RS07850 or WP_001297164.1 | -
Arginine racemase | L-arginine <=> D-arginine | cytosol | - | WKS_RS03870 or WKS_RS11745 | -
Arginine succinyltransferase | L-arginine + Succinyl-CoA => CoA + H+ + N2-Succinyl-L-arginine | cytosol | 2.3.1.109 | WKS_RS14840 or WP_000989442.1 | -
Succinylarginine dihydrolase | 2 H2O + 2 H+ + N2-Succinyl-L-arginine => CO2 + 2 Ammonium + N2-Succinyl-L-ornithine | cytosol | 2.6.1.69 | WKS_RS14850 or WP_000994978.1 | -
Succinylornithine transaminase | 2-Oxoglutarate + N2-Succinyl-L-ornithine => L-glutamate + N2-Succinyl-L-glutamate 5-semialdehyde | cytosol | 2.6.1.81 | WKS_RS14835 | -
Succinylglutamic semialdehyde dehydrogenase | H2O + NAD+ + N2-Succinyl-L-glutamate 5-semialdehyde => 2 H+ + NADH + N2-Succinyl-L-glutamate | cytosol | 1.2.1.71 | WKS_RS14845 | -
Succinylglutamate desuccinylase | H2O + N2-Succinyl-L-glutamate => L-glutamate + Succinate | cytosol | 3.5.1.96 | (WKS_RS14855 or WP_000368521.1) or (WKS_RS14855 or WP_000368521.1) | -
Carbamate kinase | ATP + CO2 + Ammonium => ADP + Carbamoyl phosphate + 2 H+ | cytosol | - | WP_000037984.1 or WKS_RS20450 or WKS_RS04000 or WP_000661611.1 or WP_000240546.1 or WP_000855406.1 or WKS_RS21345 | -
N-acetylornithine carbamoyltransferase | N(2)-acetyl-L-ornithine + Carbamoyl phosphate => N-Acetyl-L-citrulline + phosphate | cytosol | 2.1.3.9 | WP_000098592.1 or WKS_RS04025 or WP_001088081.1 or WP_000087294.1 or WKS_RS11265 or WKS_RS08980 | -
Creatinine iminohydrolase | creatinine + H2O + H+ <=> N-Methylhydantoin + Ammonium | cytosol | - | WKS_RS16730 or WP_001176294.1 | -
L-Erythro-4-Hydroxyglutamate:2-Oxoglutarate Aminotransferase | 2-Oxoglutarate + erythro-4-hydroxy-L-glutamate(1-) => 4-hydroxy-2-oxoglutarate(2-) + L-glutamate | cytosol | 2.6.1.1 | WP_000462681.1 or WKS_RS18685 | -
2-dehydro-3-deoxy-phosphogluconate aldolase | 4-hydroxy-2-oxoglutarate(2-) <=> glyoxylate + Pyruvate | cytosol | 4.1.2.14 | (WKS_RS14370 and WKS_RS14370) or WKS_RS14370 | -
gamma-glutamyl-gamma aminobutyric acid dehydrogenase | gamma-glutamyl-gamma-butyraldehyde + H2O + NADP+ <=> gamma-glutamyl-gamma aminobutyric acid + 2 H+ + NADPH | cytosol | 1.2.1.- | WP_001289178.1 or WKS_RS06150 or WP_000799949.1 | -
Gamma-glutamyl-gamma aminobutyric acid dehydrogenase, NAD | gamma-glutamyl-gamma-butyraldehyde + H2O + NAD+ <=> gamma-glutamyl-gamma aminobutyric acid + 2 H+ + NADH | cytosol | 1.2.1.- | WP_000799949.1 or WKS_RS06150 or WP_001289178.1 | -
methylthioadenosine nucleosidase | 5-Methylthioadenosine + H2O => 5-Methylthio-D-ribose + Adenine | cytosol | 3.2.2.16 | WKS_RS22235 and WKS_RS22235 | -
L-ProlineNADP+ 5-oxidoreductase | NADP+ + L-proline <=> 1-Pyrroline-5-carboxylate + 2 H+ + NADPH | cytosol | 1.5.1.2 | WP_001331506.1 or WKS_RS21110 | -
L-ProlineNAD+ 5-Oxidoreductase | NAD+ + L-proline => 1-Pyrroline-5-carboxylate + 2 H+ + NADH | cytosol | 1.5.1.2, 1.5.99.8 | WP_001331506.1 or WKS_RS21110 | -
Proline Dehydrogenase | FAD + L-proline => 1-Pyrroline-5-carboxylate + FADH2 + H+ | cytosol | 1.5.-.-, 1.5.99.8 | WKS_RS18340 | -
Proline dehydrogenase (trans-4-Hydroxy-L-proline) | trans-4-hydroxy-L-proline + FAD <=> L-1-Pyrroline-3-hydroxy-5-carboxylate + FADH2 + H+ | cytosol | 1.5.99.8 | WKS_RS18340 | -
Glutathionylspermidine amidase | Glutathionylspermidine + H2O => Reduced glutathione + Spermidine | cytosol | 3.5.1.78 | WKS_RS08570 | -
Glutathionylspermidine synthetase | ATP + Reduced glutathione + Spermidine => ADP + Glutathionylspermidine + H+ + phosphate | cytosol | 6.3.1.8 | WKS_RS08570 | -
Spermidine acetyltransferase | Acetyl-CoA + Spermidine => N(1)-acetylspermidinium(2+) + CoA + H+ | cytosol | 2.3.1.57 | WP_001138584.1 or WKS_RS15645 | -
Spermidine acetyltransferase (N8) | Acetyl-CoA + Spermidine => CoA + H+ + N(8)-acetylspermidinium(2+) | cytosol | 2.3.1.57, 2.6.1.29 | WP_001138584.1 or WKS_RS15645 | -

Genes: WKS_RS20980, WP_000069181.1, WKS_RS21260, WKS_RS03130, WP_001295507.1, WP_000098592.1, WKS_RS04025, WP_001088081.1, WP_000087294.1, WKS_RS11265, WKS_RS08980, WP_001286588.1, WKS_RS15810, 1169401.3.4268_7.peg, WKS_RS22430, WP_000105562.1, WKS_RS08970, WKS_RS19730, WKS_RS19735, WKS_RS21755, WKS_RS22980, WKS_RS03190, WKS_RS19210, WKS_RS11270, WKS_RS02215, WKS_RS08960, WP_001295380.1, WP_000978670.1, WKS_RS03870, WKS_RS11745, WKS_RS14840, WP_000989442.1, WP_000037984.1, WKS_RS20450, WKS_RS04000, WP_000661611.1, WP_000240546.1, WP_000855406.1, WKS_RS21345, WKS_RS16730, WP_001176294.1, WKS_RS14370, WP_000462681.1, WKS_RS18685, WKS_RS21645, WP_001289178.1, WKS_RS06150, WP_000799949.1, 1169401.3.350.peg, WKS_RS08570, WP_000096024.1, WKS_RS22235, 1169401.3.4267_17.peg, WP_001331506.1, WKS_RS21110, WKS_RS18340, WP_000197200.1, WKS_RS03250, WKS_RS07850, WP_001297164.1, WKS_RS14850, WP_000994978.1, WKS_RS14855, WP_000368521.1, WKS_RS14845, WKS_RS14835, WP_001138584.1, WKS_RS15645

Subsystem: Arginine and proline metabolism